(aminomethyl)phosphonate degradation in an organism or community that the file does not name
Subsystem of B_wexlerae (DriesClose/Validation-PaRMMoSaHN), a genome-scale metabolic model of an organism or community that the file does not name. It holds 6 reactions and 4 genes.

1. diphosphate phosphohydrolase, EC 3.6.1.1
   H2O + PPi -> 2 Phosphate + H+  (cytosol)
   Genes: KMAKEL_07965

2. Triphosphate phosphohydrolase, EC 3.6.1.1
   H2O + Triphosphate -> PPi + Phosphate + H+  (cytosol)
   Genes: KMAKEL_07965

3. AMP:diphosphate phospho-D-ribosyltransferase, EC 2.4.2.7
   PRPP + Adenine -> PPi + H+ + AMP  (cytosol)
   Genes: KMAKEL_03430 or KMAKEL_17280

4. GMP:diphosphate 5-phospho-alpha-D-ribosyltransferase, EC 2.4.2.22
   PRPP + Guanine -> PPi + H+ + GMP  (cytosol)
   Genes: KMAKEL_03430 or KMAKEL_14750 or KMAKEL_17280

5. 1-(5'-Phosphoribosyl)-5-amino-4-imidazolecarboxamide:pyrophosphate phosphoribosyltransferase, EC 2.4.2.7
   PRPP + 5-Amino-4-imidazolecarboxyamide -> PPi + H+ + AICAR  (cytosol)
   Genes: KMAKEL_17280

6. adenine phosphoribosyltransferase, EC 2.4.2.7
   PPi + H+ + AICAR <-> PRPP + C04051  (cytosol)
   Genes: KMAKEL_17280